Prevotella copri CB7 DSM 18205 (maitevs/proyecto_redes), a genome-scale metabolic model of Segatella copri DSM 18205: subsystems with one or two reactions
The model file names no subsystems; reactions are grouped by the subsystem or pathway that their identifiers have in BiGG, VMH, KEGG or MetaCyc, so a group may be only a fragment of its pathway.

Purine metabolism
- ATP-energy + 2-deoxyadenosine -> ADP + DAMP(2-) + H+ in the cytosol. Deoxyadenosine Kinase (EC 2.7.1.145, 2.7.1.74, 2.7.1.76), encoded by (537011_5_peg_1117 and 537011_5_peg_1118) or (537011_5_peg_1117 and 537011_5_peg_1118) or (537011_5_peg_2812 and 537011_5_peg_2813) or (537011_5_peg_2812 and 537011_5_peg_2813).

Pyrimidine metabolism
- ITP(3-) + Uridine -> H+ + IDP(3-) + UMP in the cytosol. Urik3 (EC 2.7.1.48), encoded by 537011_5_peg_1951 or 537011_5_peg_3589 or 537011_5_peg_4291 or 537011_5_peg_89.

Purine synthesis
- ATP-energy + Glycine + 5-Phospho-beta-D-ribosylamine -> ADP + N1-(5-Phospho-D-ribosyl)glycinamide + H+ + phosphate in the cytosol. Phosphoribosylglycinamide synthetase, encoded by 537011_5_peg_3967 or 537011_5_peg_486.
- 10-Formyltetrahydrofolate + N1-(5-Phospho-D-ribosyl)glycinamide -> N2-Formyl-N1-(5-phospho-D-ribosyl)glycinamide + H+ + 5,6,7,8-Tetrahydrofolate in the cytosol. Phosphoribosylglycinamide formyltransferase, irreversible, encoded by 537011_5_peg_264 or 537011_5_peg_3993.

TCA cycle
- ATP-energy + Bicarbonate + Pyruvate -> ADP + H+ + Oxaloacetate + phosphate in the cytosol. Pyruvate carboxylase (EC 6.4.1.1), encoded by 537011_5_peg_3592 or 537011_5_peg_92.

Central Metabolism
- ATP-energy + phosphate + Pyruvate -> AMP + H+ + Phosphoenolpyruvate + Diphosphate in the cytosol. Pyruvate,phosphate dikinase. (EC 2.7.9.1), encoded by 537011_5_peg_1030 or 537011_5_peg_3377.

Lysine metabolism
- LL-2,6-Diaminoheptanedioate + 2-Oxoglutarate <-> L-glutamate + H+ + H2O + 2,3,4,5-Tetrahydrodipicolinate in the cytosol. L,L-diaminopimelate aminotransferase, encoded by 537011_5_peg_142 or 537011_5_peg_5455.
- L-2-Amino-6-oxopimelate -> H+ + H2O + 2,3,4,5-Tetrahydrodipicolinate in the cytosol. L-2-Amino-6-oxopimelate conversion to 2,3,4,5-Tetrahydrodipicolinate (spontaneous), no gene assigned.

Energy Production and Conversion
- H+ + Pyruvate + Thiamine diphosphate -> CO2 + Hydroxy ethyl Thiamin diphosphate in the cytosol. Pyruvatethiamin diphosphate acetaldehydetransferase, encoded by (537011_5_peg_1328 and 537011_5_peg_1329) or (537011_5_peg_3670 and 537011_5_peg_3671).

Amino acids and related molecules
- 2-Oxoglutarate + L-Histidinol phosphate <-> L-glutamate + 3-(Imidazol-4-yl)-2-oxopropyl phosphate in the cytosol. Histidinol-phosphate aminotransferase (EC 2.6.1.9), encoded by 537011_5_peg_2151 or 537011_5_peg_3041.

Tyrosine metabolism
- L-Arogenate + NAD+ <-> CO2 + NADH + L-tyrosine in the cytosol. Arogenate dehydrogenase (NAD+), encoded by 537011_5_peg_1320 or 537011_5_peg_3662.

Gluconeogenesis
- S-Acetyldihydrolipoamide + CoA <-> Acetyl-CoA + Dihydrolipoamide in the cytosol. Pyruvate dehydrogenase (dihydrolipoamide) reversible (EC 2.3.1.12, 2.3.1.168), no gene assigned.

Raffinose Metabolism
- H2O + Raffinose -> D-Fructose + Melibiose in the cytosol. Raffinose hydrolyzing enzyme (EC 3.2.1.26), encoded by 537011_5_peg_5184 or 537011_5_peg_5189 or 537011_5_peg_528 or 537011_5_peg_533.

Plant polysaccharide degradation
- H2O + Stachyose <-> D-Galactose + Raffinose in the cytosol. A-galactosidase (stachyose), encoded by 537011_5_peg_2211 and 537011_5_peg_3813.
- Arabinotriose + 2 H2O -> 3 L-arabinose in the periplasm. Arabinotriose arabinosidase, periplasmatic, no gene assigned.

Phenylalanine, tyrosine and tryptophan biosynthesis
- N-(5-Phospho-D-ribosyl)anthranilate <-> 1-(2-Carboxyphenylamino)-1-deoxy-D-ribulose 5-phosphate in the cytosol. Phosphoribosylanthranilate isomerase (EC 5.3.1.24), encoded by 537011_5_peg_2760 or 537011_5_peg_389.
- Chorismate + Ammonium -> Anthranilate + H+ + H2O + Pyruvate in the cytosol. Anthranilate synthase 2 (EC 4.1.3.27), encoded by (537011_5_peg_2763 and 537011_5_peg_2764) or (537011_5_peg_385 and 537011_5_peg_386).

Ubiquinone Biosynthesis
- 2-Octaprenyl-6-methoxy-1,4-benzoquinone + S-Adenosyl-L-methionine -> 2-Octaprenyl-3-methyl-6-methoxy-1,4-benzoquinone + S-Adenosyl-L-homocysteine + H+ in the cytosol. URFGTT (EC 2.1.1.163, 2.1.1.201), encoded by 537011_5_peg_3559 or 537011_5_peg_60.

Biotin metabolism
- Biotinyl-5-AMP + Diphosphate -> ATP-energy + Biotin + H+ in the cytosol. Biotin-[acetyl-CoA-carboxylase] ligase, irreversible, encoded by 537011_5_peg_4073 or 537011_5_peg_605.
- Holocarboxylase (biotin covalent bound to Lys residue of apoC) + ATP-energy + Bicarbonate <-> ADP + Carboxybiotin-carboxyl-carrier protein + H+ + phosphate in the cytosol. Biotin-carboxyl-carrier-protein carbon-dioxide ligase ADP-forming, encoded by 537011_5_peg_4073 or 537011_5_peg_605.

Folate biosynthesis
- Dihydroneopterin -> 2-Amino-4-hydroxy-6-hydroxymethyl-7,8-dihydropteridine + Glycolaldehyde in the cytosol. Dihydroneopterin aldolase, encoded by 537011_5_peg_320 or 537011_5_peg_4049.
- 2-Amino-4-hydroxy-6-hydroxymethyl-7,8-dihydropteridine + 4-Aminobenzoate -> Dihydropteroate + H2O in the cytosol. Dihydropteroate synthase, encoded by 537011_5_peg_2234 or 537011_5_peg_3836.

Riboflavin metabolism
- GTP + 3 H2O -> 2,5-Diamino-6-hydroxy-4-(5-phosphoribosylamino)-pyrimidine + Formate + 2 H+ + Diphosphate in the cytosol. GTP cyclohydrolase II, encoded by 537011_5_peg_5178 or 537011_5_peg_522.
- 2,5-Diamino-6-hydroxy-4-(5-phosphoribosylamino)-pyrimidine + H+ + H2O -> 5-Amino-6-(5-phosphoribosylamino)uracil + Ammonium in the cytosol. Diaminohydroxyphosphoribosylaminopyrimidine deaminase, encoded by 537011_5_peg_1908 or 537011_5_peg_4247.

Transport, extracellular
- Glycylleucine + H2O <-> Glycine + L-leucine in the cytosol. Hydrolysis of Glycylleucine (EC 3.4.11.2), encoded by 537011_5_peg_1562 or 537011_5_peg_2077 or 537011_5_peg_2367 or 537011_5_peg_3056 or 537011_5_peg_3486 or 537011_5_peg_5081.
- Glycylproline + H2O <-> Glycine + L-proline in the cytosol. Hydrolysis of Prolylglycine (EC 3.4.13.18), encoded by 537011_5_peg_1562 or 537011_5_peg_2077 or 537011_5_peg_2367 or 537011_5_peg_3056 or 537011_5_peg_3486 or 537011_5_peg_5081.

Alternate Carbon and Nitrogen source, Dipeptide Metabolism
- Glycylphenylalanine + H2O <-> Glycine + L-phenylalanine in the cytosol. Hydrolysis of Glycylphenylalanine (EC 3.4.11.2, 3.4.13), encoded by 537011_5_peg_1562 or 537011_5_peg_2077 or 537011_5_peg_2367 or 537011_5_peg_3056 or 537011_5_peg_3486 or 537011_5_peg_5081.

Nitrogen metabolism
- CO2 + H2O <-> H+ + Bicarbonate in the cytosol. Carboxylic Acid Dissociation, encoded by 537011_5_peg_1395 or 537011_5_peg_3729.

Nucleotides and nucleic acids
- DTTP + NAD+ -> DTDP + H+ + NADP+ in the cytosol. NAD kinase (dTTP) (EC 2.7.1.23), encoded by 537011_5_peg_1654 or 537011_5_peg_4159.

Pyrimidine synthesis
- Orotate + 5-Phospho-alpha-D-ribose 1-diphosphate -> Orotidine 5-phosphate + Diphosphate in the cytosol. Orotidine-5'-phosphate pyrophosphate phosphoribosyltransferase, encoded by 537011_5_peg_1912 or 537011_5_peg_4251.

Peptidoglycan Metabolism
- Undecaprenyl phosphate + UDP-N-acetylmuramoyl-L-alanyl-gamma-D-glutamyl-L-lysyl-D-alanyl-D-alanine -> Undecaprenyl-diphospho-N-acetylmuramoyl-L-alanyl-gamma-D-glutamyl-L-lysyl-D-alanyl-D-alanine + UMP in the cytosol. Phospho-N-acetylmuramoyl-pentapeptide-transferase (gamma-glutamate) (EC 2.7.8.13), encoded by 537011_5_peg_2283 and 537011_5_peg_3885.
- UDP-N-acetyl-alpha-D-glucosamine(2-) + Undecaprenyl-diphospho-N-acetylmuramoyl-L-alanyl-gamma-D-glutamyl-L-lysyl-D-alanyl-D-alanine -> H+ + Undecaprenyl-diphospho-N-acetylmuramoyl-(N-acetylglucosamine)-L-alanyl-gamma-D-glutamyl-L-lysyl-D-alanyl-D-alanine + UDP in the cytosol. UDP-N-acetylglucosamine-N-acetylmuramyl-(pentapeptide)pyrophosphoryl-undecaprenol N-acetylglucosamine transferase (EC 2.4.1.227), encoded by 537011_5_peg_2286 and 537011_5_peg_3888.

Vitamin B6 metabolism
- NAD+ + O-Phospho-4-hydroxy-L-threonine <-> 2-Amino-3-oxo-4-phosphonooxybutyrate + H+ + NADH in the cytosol. NAD-dependent threonine 4-phosphate dehydrogenase, encoded by 537011_5_peg_2776 or 537011_5_peg_373.

CoA Biosynthesis
- D-4-Phosphopantothenate + ATP-energy + L-cysteine -> N-((R)-4-Phosphopantothenoyl)-L-cysteine + AMP + H+ + Diphosphate in the cytosol. Phosphopantothenate-Cysteine Ligase (EC 6.3.2, 6.3.2.5), encoded by 537011_5_peg_2169 or 537011_5_peg_2995.

Cofactor and Prosthetic Group Metabolism
- Hydrogen peroxide + Reduced thioredoxin -> 2 H2O + Oxidized thioredoxin in the cytosol. Hydrogen peroxide reductase (thioredoxin) (EC 1.11.1.15, 1.11.1.16), encoded by 537011_5_peg_4067 or 537011_5_peg_611.

Aminosugars metabolism
- UDP-N-acetyl-alpha-D-glucosamine(2-) <-> UDP-N-acetyl-D-galactosamine(2-) in the cytosol. UDP-N-Acetylglucosamine 4-Epimerase (EC 5.1.3.2, 5.1.3.7), encoded by 537011_5_peg_2038 or 537011_5_peg_5045.

Purine catabolism
- 5-amino-1-(5-phospho-D-ribosyl)imidazole-4-carboxylate + H+ -> 5-amino-1-(5-phospho-D-ribosyl)imidazole + CO2 in the cytosol. 5aizc decarboxylase, encoded by 537011_5_peg_4411 or 537011_5_peg_735.

UREA CYCLE
- N(2)-acetyl-L-ornithine + H2O <-> Acetate + L-Ornithine in the cytosol. Acetylornithine deacetylase, reversible, encoded by 537011_5_peg_2264 and 537011_5_peg_3866.

Fatty Acid Degradation
- ATP-energy + CoA + Tetradecanoate (n-C14:0) <-> AMP + Diphosphate + Tetradecanoyl-CoA (n-C14:0CoA) in the cytosol. Fatty-acid--CoA ligase (tetradecanoate), encoded by (537011_5_peg_1074 and 537011_5_peg_1075) or (537011_5_peg_2263 and 537011_5_peg_3865) or (537011_5_peg_3337 and 537011_5_peg_3338).

Fatty acid activation
- ATP-energy + CoA + Hexadecenoate (n-C16:1) <-> AMP + Palmitoleyl-CoA(4-) + Diphosphate in the cytosol. Fatty-Acid- Coenzyme A Ligase (Hexadecenoate), encoded by (537011_5_peg_1074 and 537011_5_peg_1075) or (537011_5_peg_2263 and 537011_5_peg_3865) or (537011_5_peg_3337 and 537011_5_peg_3338).

Phenylalanine metabolism
- L-Arogenate + Oxaloacetate <-> L-aspartate + Prephenate in the cytosol. L-arogenate:2-oxoglutarate aminotransferase, encoded by 537011_5_peg_1295 or 537011_5_peg_3660.

Vitamin B2 metabolism
- H2O + NMN -> phosphate + N-Ribosylnicotinamide in the cytosol. 5-Nucleotidase (dTMP) (EC 3.1.3.35, 3.1.3.5, 3.1.3.89), encoded by (537011_5_peg_1696 and 537011_5_peg_1697) or 537011_5_peg_2175 or 537011_5_peg_3001 or (537011_5_peg_4846 and 537011_5_peg_4847).

Thiamine metabolism
- 5-amino-1-(5-phospho-D-ribosyl)imidazole + H2O -> 4-Amino-5-hydroxymethyl-2-methylpyrimidine + Glycolaldehyde + 0.5 O2 + phosphate in the cytosol. 4-amino-5-hydroxymethyl-2-methylpyrimidine synthetase, encoded by 537011_5_peg_169 or 537011_5_peg_4782.

Aminobenzoate degradation
- H2O + 4-nitrophenyl phosphate(2-) -> H+ + phosphate + 4-nitrophenolate in the cytosol. 4-Nitrophenyl phosphate phosphohydrolase, encoded by 537011_5_peg_5254 or 537011_5_peg_959.

Propanoate metabolism
- Succinyl-CoA <-> (R)-methylmalonyl-CoA(5-) in the cytosol. Methylmalonyl-CoA mutase, no gene assigned.

Peptidoglycan biosynthesis
- N-Acetyl-D-muramoyl-L-alanine + H2O -> N-Acetyl-D-muramoate + L-alanine in the cytosol. N-acetylmuramoyl-L-alanine amidase (EC 3.5.1.28), encoded by 537011_5_peg_5487.

Citrate cycle (TCA cycle)
- Isocitrate + NAD+ <-> 2-Oxoglutarate + CO2 + NADH in the cytosol. Isocitrate dehydrogenase NAD (EC 1.1.1.286, 1.1.1.41), no gene assigned.

Inositol phosphate metabolism
- 1D-myo-inositol 1-phosphate(2-) <-> D-Glucose 6-phosphate in the cytosol. Myo-inositol-1-phosphate isomerase, encoded by 537011_5_peg_2197 and 537011_5_peg_3797.

Tryptophan metabolism
- 2-Oxoglutarate + L-tryptophan <-> L-glutamate + Indolepyruvate in the cytosol. Tryptophan transaminase (EC 2.6.1.27), encoded by 537011_5_peg_2151 or 537011_5_peg_3041.

Respiration
- ADP [cytosol] + 4 H+ [periplasm] + phosphate [cytosol] -> ATP-energy [cytosol] + H2O [cytosol] + 3 H+ [cytosol]. ATP synthase (four protons for one ATP), periplasmatic, no gene assigned.
- 4.5 H+ [cytosol] + NADH [cytosol] + Ubiquinone-8 [cytosol] -> 3.5 H+ [periplasm] + NAD+ [cytosol] + Ubiquinol-8 [cytosol]. NADH dehydrogenase (ubiquinone-8 & 3.5 protons), periplasmatic, no gene assigned.

Pyrimidine catabolism
- DCMP + H2O + H+ -> DUMP + Ammonium in the cytosol. DCMP deaminase irreversible, encoded by 537011_5_peg_2703 or 537011_5_peg_446.